beta-alanine degradation II in an organism or community that the file does not name
Subsystem of Leptolyngbya_sp.O-77 (paromita98/RECONSTRUCTION-OF-GENOME-SCALE-METABOLIC-MODEL), a genome-scale metabolic model of an organism or community that the file does not name. It holds 5 reactions and 3 genes.

- NAD + CoA + 3-Oxopropanoate -> CO2 + NADH + Acetyl-CoA in the cytosol. 3-Oxopropanoate:NAD+ oxidoreductase (decarboxylating, CoA-acetylating) (EC 1.2.1.18), encoded by NZ_AP017367_1_2937659_2939098 or NZ_AP017367_1_3377048_3378463.
- NADP + CoA + 3-Oxopropanoate -> CO2 + NADPH + Acetyl-CoA in the cytosol. 3-Oxopropanoate:NADP+ oxidoreductase (decarboxylating, CoA-acetylating) (EC 1.2.1.18), encoded by NZ_AP017367_1_2937659_2939098 or NZ_AP017367_1_3377048_3378463.
- NADP + CoA + 3-Oxopropanoate <-> H+ + NADPH + Malonyl-CoA in the cytosol. 3-oxopropanoate:NADP+ oxidoreductase (CoA-malonylating) (EC 1.2.1.18), encoded by NZ_AP017367_1_2937659_2939098 or NZ_AP017367_1_3377048_3378463.
- L-Alanine + 3-Oxopropanoate <-> Pyruvate + beta-Alanine in the cytosol. L-Alanine:3-oxopropanoate aminotransferase (EC 2.6.1.18), encoded by NZ_AP017367_1_4393671_4392385.
- L-Alanine + 3-Oxo-2-methylpropanoate <-> Pyruvate + L-3-Amino-isobutyrate in the cytosol. L-Alanine:3-oxopropanoate aminotransferase (EC 2.6.1.18), encoded by NZ_AP017367_1_4393671_4392385.

Genes: NZ_AP017367_1_2937659_2939098, NZ_AP017367_1_3377048_3378463, NZ_AP017367_1_4393671_4392385